One subsystem of target_model_Cluster02_nrps_t1pks (kaist-sbml/gem), a genome-scale metabolic model of an organism or community that the file does not name: 3 reactions and 13 genes.

1. CTP:phosphatidate cytidyltransferase
   a 1,2-diacylglycerol-3-phosphate + H+ + CTP <=> Diphosphate + a CDP-diacylglycerol  (cytoplasm)
   Genes: XNR_RS06475 or XNR_RS06480

2. phosphatidylcholine 2-acylhydrolase
   H2O + phosphatidylcholine <=> fatty acid + H+ + LPC  (cytoplasm)
   Genes: XNR_RS02485 or XNR_RS27535 or XNR_RS22330 or XNR_RS09850 or XNR_RS08755 or XNR_RS12360 or XNR_RS11405 or XNR_RS02435 or XNR_RS05475 or XNR_RS01275 or XNR_RS25305

3. phosphatidylethanolamine 2-acylhydrolase
   LPE + fatty acid <=> H2O + phosphatidylethanolamine zwitterion  (cytoplasm)
   Genes: XNR_RS02485 or XNR_RS27535 or XNR_RS22330 or XNR_RS09850 or XNR_RS08755 or XNR_RS12360 or XNR_RS11405 or XNR_RS02435 or XNR_RS05475 or XNR_RS01275 or XNR_RS25305

Subsystem: Glycerophospholipid metabolism